Plant polysaccharide degradation in Enterococcus faecalis B2488
Subsystem of AGORA2 Enterococcus faecalis B2488, a genome-scale metabolic model of Enterococcus faecalis B2488, version 2.01. It holds 3 reactions.

1. Beta-2-1 fructan degradation, extracellular, EC 3.2.1.65
   2 H2O + Kestose (2 fru, 1 glc inulin-type fructo-oligosaccharide) => 2 D-Fructose + D-glucose  (extracellular space)

2. Beta-2-1 fructan degradation, extracellular, EC 3.2.1.65
   4 H2O + Kestopentaose (4 fru, 1 glc inulin-type fructo-oligosaccharide) => 4 D-Fructose + D-glucose  (extracellular space)

3. Beta-2-1 fructan degradation, extracellular, EC 3.2.1.65
   3 H2O + Kestotetraose (3 fru, 1 glc inulin-type fructo-oligosaccharide) => 3 D-Fructose + D-glucose  (extracellular space)